Starch and sucrose metabolism in Melioribacter roseus P3M-2
Subsystem of KBase model GCF_000279145.1, a genome-scale metabolic model of Melioribacter roseus P3M-2. It holds 7 reactions and 11 genes.
The model file names no subsystems; reactions are grouped by the subsystem or pathway that their identifiers have in BiGG, VMH, KEGG or MetaCyc, so a group may be only a fragment of its pathway.

- H2O + Maltose => 2 D-Glucose in the cytosol. maltose glucohydrolase (EC 3.2.1.20), encoded by MROS_RS00450 and MROS_RS03955 and MROS_RS07685.
- Maltose + Maltotetraose <=> D-Glucose + Maltopentaose in the cytosol. Amylomaltase (maltotetraose) (EC 2.4.1.25, 2.4.1.8, 3.2.1.20), encoded by MROS_RS11350.
- Maltose + Maltopentaose <=> D-Glucose + Maltohexaose in the cytosol. Amylomaltase (maltopentaose) (EC 2.4.1.25, 2.4.1.8, 3.2.1.20), encoded by MROS_RS11350.
- Maltose + Amylotriose <=> D-Glucose + Maltotetraose in the cytosol. Amylomaltase (maltotriose) (EC 2.4.1.25, 2.4.1.8, 3.2.1.20), encoded by MROS_RS11350.
- ATP + Glucose-1-phosphate <=> PPi + ADPglucose in the cytosol. ATP:alpha-D-glucose-1-phosphate adenylyltransferase (EC 2.7.7.27), encoded by MROS_RS14560.
- H2O + CELB => 2 beta-D-Glucose in the cytosol. cellobiose glucohydrolase (EC 3.2.1.21), encoded by MROS_RS10750 and MROS_RS03905 and MROS_RS10710 and MROS_RS11365 and MROS_RS08145 and MROS_RS03315.
- H2O + CELB => 2 D-Glucose in the cytosol. cellobiose glucohydrolase (EC 3.2.1.21, 3.2.1.74), encoded by MROS_RS10750 and MROS_RS03905 and MROS_RS10710 and MROS_RS11365 and MROS_RS08145 and MROS_RS03315.